Fructose and mannose metabolism in Bacteroidales bacterium UBA3764
Subsystem of 1950516.0 (lanl/friendlyNets), a genome-scale metabolic model of Bacteroidales bacterium UBA3764. It holds 8 reactions and 8 genes.
The model file names no subsystems; reactions are grouped by the subsystem or pathway that their identifiers have in BiGG, VMH, KEGG or MetaCyc, so a group may be only a fragment of its pathway.

1. D-Fructose 1-phosphate D-glyceraldehyde-3-phosphate-lyase (rxn01870_c0), EC 4.1.2.13
   D-fructose-1-phosphate <-> D-Glyceraldehyde + Glycerone-phosphate  (cytosol)
   Genes: MDA3823259.1

2. D-Glucitol:NAD+ 2-oxidoreductase (rxn00634_c0), EC 1.1.1.124, 1.1.1.138, 1.1.1.14
   Sorbitol + NAD <-> NADH + H+ + D-Fructose  (cytosol)
   Genes: MDA3823643.1

3. L-fucose aldose-ketose-isomerase (rxn02263_c0), EC 5.3.1.25, 5.3.1.3
   L-Fucose <-> L-Fuculose  (cytosol)
   Genes: MDA3822173.1

4. L-Rhamnose ketol-isomerase (rxn01761_c0), EC 5.3.1.14
   L-Rhamnose <-> L-Rhamnulose  (cytosol)
   Genes: MDA3823335.1

5. ATP:L-rhamnulose 1-phosphotransferase (rxn02161_c0), EC 2.7.1.5
   L-Rhamnulose + ATP -> L-Rhamnulose 1-phosphate + ADP + H+  (cytosol)
   Genes: MDA3823404.1

6. L-Rhamnose ketol-isomerase (rxn15337_c0), EC 5.3.1.14
   beta-L-Rhamnose <-> L-Rhamnulose  (cytosol)
   Genes: MDA3823335.1

7. L-Rhamnose ketol-isomerase (rxn15338_c0), EC 5.3.1.14
   alpha-L-Rhamnose <-> L-Rhamnulose  (cytosol)
   Genes: MDA3823335.1

8. D-Mannose 6-phosphate 1,6-phosphomutase (rxn01329_c0), EC 5.4.2.8
   D-mannose-6-phosphate <-> D-Mannose1-phosphate  (cytosol)
   Genes: MDA3823099.1 or MDA3822558.1 or MDA3822175.1